Estrogen metabolism in Homo sapiens
Subsystem of blankName (saracardoso/Metabolic_Models), a genome-scale metabolic model of Homo sapiens. It holds 62 reactions and 71 genes.

- 2 H+ + O2 + testosterone -> 19-hydroxytestosterone + H2O in the cytosol. MAR02029 (EC 1.14.14.1), encoded by CYP3A43 or CYP2D6 or CYP3A5 or CYP2C18 or CYP2E1 or CYP2J2 or CYP19A1 or CYP1B1 or CYP2C9 or CYP2C8 or CYP1A1 or CYP1A2 or CYP4B1 or CYP2U1 or CYP3A4 or CYP3A7 or CYP2C19 or CYP2S1 or CYP4F11 or CYP4Z1 or CYP4F12 or CYP4X1 or CYP4F8 or CYP2B6 or CYP2F1 or CYP2A13 or CYP2A7 or CYP2A6 or CYP3A7-CYP3A51P. Closed in the default model.
- 19-hydroxytestosterone + 2 H+ + O2 -> 19-oxo-testosterone + 2 H2O in the cytosol. MAR02030 (EC 1.14.14.1), encoded by CYP3A43 or CYP2D6 or CYP3A5 or CYP2C18 or CYP2E1 or CYP2J2 or CYP19A1 or CYP1B1 or CYP2C9 or CYP2C8 or CYP1A1 or CYP1A2 or CYP4B1 or CYP2U1 or CYP3A4 or CYP3A7 or CYP2C19 or CYP2S1 or CYP4F11 or CYP4Z1 or CYP4F12 or CYP4X1 or CYP4F8 or CYP2B6 or CYP2F1 or CYP2A13 or CYP2A7 or CYP2A6 or CYP3A7-CYP3A51P. Closed in the default model.
- 19-oxo-testosterone + NADPH + O2 -> estradiol-17beta + formate + H2O + NADP+ in the cytosol. MAR02031 (EC 1.14.14.1), encoded by CYP3A43 or CYP2D6 or CYP3A5 or CYP2C18 or CYP2E1 or CYP2J2 or CYP19A1 or CYP1B1 or CYP2C9 or CYP2C8 or CYP1A1 or CYP1A2 or CYP4B1 or CYP2U1 or CYP3A4 or CYP3A7 or CYP2C19 or CYP2S1 or CYP4F11 or CYP4Z1 or CYP4F12 or CYP4X1 or CYP4F8 or CYP2B6 or CYP2F1 or CYP2A13 or CYP2A7 or CYP2A6 or CYP3A7-CYP3A51P. MetaNetX MNXR135211. Closed in the default model.
- estradiol-17beta + H+ + NADPH + O2 -> 2-hydroxyestradiol-17beta + H2O + NADP+ in the cytosol. MAR02042 (EC 1.14.14.1), encoded by CYP3A43 or CYP2D6 or CYP3A5 or CYP2C18 or CYP2E1 or CYP2J2 or CYP19A1 or CYP1B1 or CYP2C9 or CYP2C8 or CYP1A1 or CYP1A2 or CYP4B1 or CYP2U1 or CYP3A4 or CYP3A7 or CYP2C19 or CYP2S1 or CYP4F11 or CYP4Z1 or CYP4F12 or CYP4X1 or CYP4F8 or CYP2B6 or CYP2F1 or CYP2A13 or CYP2A7 or CYP2A6. PMID 9380738. KEGG R03090; MetaNetX MNXR103767.
- 2-hydroxyestradiol-17beta + SAM <-> 2-methoxyestradiol-17beta + H+ + SAH in the cytosol. MAR02045 (EC 2.1.1.6), encoded by COMT or LRRC51 or TOMT. PMID 11559542. KEGG R04764; MetaNetX MNXR103664.
- estradiol-17beta + H+ + NADPH + O2 -> 4-hydroxy-17beta-estradiol + H2O + NADP+ in the cytosol. MAR02046 (EC 1.14.13.67), encoded by CYP3A4. PMID 1449532, 9380738, 9380738, 1449532, 1449532, 9380738, 9380738, 1449532. MetaNetX MNXR102261. Closed in the default model.
- 4-hydroxy-17beta-estradiol + SAM -> 4-methoxy-17beta-estradiol + H+ + SAH in the cytosol. MAR02048 (EC 2.1.1.6), encoded by COMT or LRRC51 or TOMT. PMID 9380738, 11559542, 11559542, 11559542, 11559542, 9380738, 9380738, 9380738. MetaNetX MNXR103525. Closed in the default model.
- 4-androstene-3,17-dione + 2 H+ + O2 -> 19-hydroxyandrostenedione + H2O in the cytosol. MAR02032 (EC 1.14.14.1), encoded by CYP3A43 or CYP2D6 or CYP3A5 or CYP2C18 or CYP2E1 or CYP2J2 or CYP19A1 or CYP1B1 or CYP2C9 or CYP2C8 or CYP1A1 or CYP1A2 or CYP4B1 or CYP2U1 or CYP3A4 or CYP3A7 or CYP2C19 or CYP2S1 or CYP4F11 or CYP4Z1 or CYP4F12 or CYP4X1 or CYP4F8 or CYP2B6 or CYP2F1 or CYP2A13 or CYP2A7 or CYP2A6 or CYP3A7-CYP3A51P. KEGG R04759. Closed in the default model.
- 19-hydroxyandrostenedione + 2 H+ + O2 -> 19-oxoandrostenedione + 2 H2O in the cytosol. MAR02033 (EC 1.14.14.1), encoded by CYP3A43 or CYP2D6 or CYP3A5 or CYP2C18 or CYP2E1 or CYP2J2 or CYP19A1 or CYP1B1 or CYP2C9 or CYP2C8 or CYP1A1 or CYP1A2 or CYP4B1 or CYP2U1 or CYP3A4 or CYP3A7 or CYP2C19 or CYP2S1 or CYP4F11 or CYP4Z1 or CYP4F12 or CYP4X1 or CYP4F8 or CYP2B6 or CYP2F1 or CYP2A13 or CYP2A7 or CYP2A6 or CYP3A7-CYP3A51P. Closed in the default model.
- 19-oxoandrostenedione + NADPH + O2 -> estrone + formate + H2O + NADP+ in the cytosol. MAR02034 (EC 1.14.14.1), encoded by CYP3A43 or CYP2D6 or CYP3A5 or CYP2C18 or CYP2E1 or CYP2J2 or CYP19A1 or CYP1B1 or CYP2C9 or CYP2C8 or CYP1A1 or CYP1A2 or CYP4B1 or CYP2U1 or CYP3A4 or CYP3A7 or CYP2C19 or CYP2S1 or CYP4F11 or CYP4Z1 or CYP4F12 or CYP4X1 or CYP4F8 or CYP2B6 or CYP2F1 or CYP2A13 or CYP2A7 or CYP2A6 or CYP3A7-CYP3A51P. KEGG R02351; MetaNetX MNXR134312. Closed in the default model.
- estrone + H+ + NADPH -> estradiol-17beta + NADP+ in the cytosol. MAR02036 (EC 1.1.1.62), encoded by HSD17B6 or HSD17B2 or HSD17B1 or HSD17B7 or HSD17B12 or HSD17B11 or HSD17B8. PMID 19027824. KEGG R02353; MetaNetX MNXR100715. Closed in the default model.
- estrone + PAPS -> estrone 3-sulfate + H+ + PAP in the cytosol. MAR02037 (EC 2.8.2.4), encoded by SULT1E1 or SULT1A1 or SULT1A3. KEGG R02350; MetaNetX MNXR107457. Closed in the default model.
- estrone 3-sulfate + H2O -> estrone + H+ + sulfate in the cytosol. MAR02038 (EC 3.1.6.1, 3.1.6.2), encoded by ARSD or STS or ARSL. Rhea 31056, 31055; KEGG R03980; MetaNetX MNXR108566.
- estrone + H+ + NADPH + O2 -> 4-hydroxyestrone + H2O + NADP+ in the cytosol. MAR02049 (EC 1.14.13.67), encoded by CYP3A4. PMID 9380738, 1449532, 9380738, 9380738, 9380738, 1449532, 1449532, 1449532. MetaNetX MNXR103522. Closed in the default model.
- 4-hydroxyestrone + SAM -> 4-methoxyestrone + H+ + SAH in the cytosol. MAR02052 (EC 2.1.1.6), encoded by COMT or LRRC51 or TOMT. PMID 9380738, 11559542, 11559542, 11559542, 9380738, 11559542, 9380738, 9380738. MetaNetX MNXR103526. Closed in the default model.
- 4-hydroxyestrone + H+ + H2O2 -> estrone-3,4-semiquinone + 2 H2O in the cytosol. MAR02076 (EC 1.11.1.7, 1.11.1.8, 1.11.2.2), encoded by MPO or TPO or PRDX6 or EPX or LPO. Closed in the default model.
- estrone-3,4-semiquinone + O2 -> estrone-3,4-quinone + H+ + O2- in the cytosol. MAR02079, no gene assigned. PMID 9380738, 9380738, 9380738. MetaNetX MNXR103533. Closed in the default model.
- estrone + H+ + NADPH + O2 -> 16alpha-hydroxyestrone + H2O + NADP+ in the cytosol. MAR02053 (EC 1.14.14.1), encoded by CYP3A43 or CYP2D6 or CYP3A5 or CYP2C18 or CYP2E1 or CYP2J2 or CYP19A1 or CYP1B1 or CYP2C9 or CYP2C8 or CYP1A1 or CYP1A2 or CYP4B1 or CYP2U1 or CYP3A4 or CYP3A7 or CYP2C19 or CYP2S1 or CYP4F11 or CYP4Z1 or CYP4F12 or CYP4X1 or CYP4F8 or CYP2B6 or CYP2F1 or CYP2A13 or CYP2A7 or CYP2A6. PMID 12038704, 10337002. KEGG R02356; MetaNetX MNXR103638.
- estrone + H+ + NADPH + O2 -> 2-hydroxyestrone + H2O + NADP+ in the cytosol. MAR02055 (EC 1.14.13.67), encoded by CYP3A4. PMID 9380738, 1449532, 9380738, 1449532, 9380738, 1449532, 9380738, 1449532. KEGG R02355; MetaNetX MNXR103523.
- 2-hydroxyestrone + SAM <-> 2-methoxyestrone + H+ + SAH in the cytosol. MAR02058 (EC 2.1.1.6), encoded by COMT or LRRC51 or TOMT. PMID 11559542, 9380738, 11559542, 9380738, 9380738, 11559542, 11559542, 9380738. KEGG R04762; MetaNetX MNXR103527.
- 2-hydroxyestrone + H+ + H2O2 -> estrone-2,3-semiquinone + 2 H2O in the cytosol. MAR02061 (EC 1.11.1.7, 1.11.1.8, 1.11.2.2), encoded by MPO or TPO or PRDX6 or EPX or LPO. Closed in the default model.
- estrone-2,3-semiquinone + O2 -> estrone-2,3-quinone + H+ + O2- in the cytosol. MAR02064, no gene assigned. PMID 9380738, 9380738, 9380738. MetaNetX MNXR103532. Closed in the default model.
- estradiol-17beta + H+ + NADPH + O2 -> 2-hydroxyestradiol-17beta + H2O + NADP+ in the endoplasmic reticulum. MAR02043 (EC 1.14.14.1), encoded by CYP3A43 or CYP2D6 or CYP3A5 or CYP2C18 or CYP2E1 or CYP2J2 or CYP19A1 or CYP1B1 or CYP2C9 or CYP2C8 or CYP1A1 or CYP1A2 or CYP4B1 or CYP2U1 or CYP3A4 or CYP3A7 or CYP2C19 or CYP2S1 or CYP4F11 or CYP4Z1 or CYP4F12 or CYP4X1 or CYP4F8 or CYP2B6 or CYP2F1 or CYP2A13 or CYP2A7 or CYP2A6. PMID 9380738. KEGG R03090; MetaNetX MNXR103767. Closed in the default model.
- 2-hydroxy-3-methoxy-17beta-estradiol + H+ + SAH -> 2-hydroxyestradiol-17beta + SAM in the cytosol. MAR02044 (EC 2.1.1.6), encoded by COMT or LRRC51 or TOMT. PMID 9380738, 11559542, 9380738, 11559542, 11559542, 9380738, 9380738, 11559542. KEGG R04764; MetaNetX MNXR103524. Closed in the default model.
- estradiol-17beta + H+ + NADPH + O2 -> 4-hydroxy-17beta-estradiol + H2O + NADP+ in the endoplasmic reticulum. MAR02047 (EC 1.14.13.67), encoded by CYP3A4. PMID 1449532, 9380738, 9380738, 1449532, 1449532, 9380738, 9380738, 1449532. Closed in the default model.
- estrone + H+ + NADPH + O2 -> 4-hydroxyestrone + H2O + NADP+ in the endoplasmic reticulum. MAR02051 (EC 1.14.13.67), encoded by CYP3A4. PMID 9380738, 1449532, 9380738, 9380738, 9380738, 1449532, 1449532, 1449532. MetaNetX MNXR103522. Closed in the default model.
- 4-hydroxyestrone + H+ + H2O2 -> estrone-3,4-semiquinone + 2 H2O in the endoplasmic reticulum. MAR02078 (EC 1.11.1.7, 1.11.1.8, 1.11.2.2), encoded by MPO or TPO or PRDX6 or EPX or LPO. Closed in the default model.
- estrone + H+ + NADPH + O2 -> 16alpha-hydroxyestrone + H2O + NADP+ in the endoplasmic reticulum. MAR02054 (EC 1.14.14.1), encoded by CYP3A43 or CYP2D6 or CYP3A5 or CYP2C18 or CYP2E1 or CYP2J2 or CYP19A1 or CYP1B1 or CYP2C9 or CYP2C8 or CYP1A1 or CYP1A2 or CYP4B1 or CYP2U1 or CYP3A4 or CYP3A7 or CYP2C19 or CYP2S1 or CYP4F11 or CYP4Z1 or CYP4F12 or CYP4X1 or CYP4F8 or CYP2B6 or CYP2F1 or CYP2A13 or CYP2A7 or CYP2A6. PMID 12038704, 10337002. KEGG R02356; MetaNetX MNXR103638. Closed in the default model.
- estrone + H+ + NADPH + O2 -> 2-hydroxyestrone + H2O + NADP+ in the endoplasmic reticulum. MAR02057 (EC 1.14.13.67), encoded by CYP3A4. PMID 9380738, 1449532, 9380738, 1449532, 9380738, 1449532, 9380738, 1449532. KEGG R02355; MetaNetX MNXR103523. Closed in the default model.
- 2-hydroxyestrone + SAM -> 2-methoxyestrone + H+ + SAH in the endoplasmic reticulum. MAR02059 (EC 2.1.1.6), encoded by COMT or LRRC51 or TOMT. PMID 11559542, 9380738, 11559542, 9380738, 9380738, 11559542, 11559542, 9380738. KEGG R04762; MetaNetX MNXR103527. Closed in the default model.
- 2-hydroxyestrone + H+ + H2O2 -> estrone-2,3-semiquinone + 2 H2O in the endoplasmic reticulum. MAR02063 (EC 1.11.1.7, 1.11.1.8, 1.11.2.2), encoded by MPO or TPO or PRDX6 or EPX or LPO. Closed in the default model.
- 2-hydroxy-3-methoxyestrone + H+ + SAH -> 2-hydroxyestrone + SAM in the cytosol. MAR02060 (EC 2.1.1.6), encoded by COMT or LRRC51 or TOMT. PMID 9380738, 9380738, 11559542, 11559542, 9380738, 9380738, 11559542, 11559542. MetaNetX MNXR103528. Closed in the default model.
- 2-hydroxyestrone-1-S-glutathione -> estrone-2,3-quinone + GSH in the cytosol. MAR02068 (EC 2.5.1.18), encoded by MGST1 or GSTO2 or GSTP1 or MGST2 or GSTT2 or GSTZ1 or GSTT2B or GSTM1 or GSTM5 or GSTM3 or MGST3 or GSTO1 or HPGDS or GSTM4 or GSTA4 or GSTA3 or GSTA5 or GSTK1 or GSTM2 or GSTA1 or GSTA2. PMID 9380738, 12119004, 12119004, 12119004, 12119004, 9380738, 9380738, 9380738. MetaNetX MNXR103548. Closed in the default model.
- 17beta-estradiol-3,4-quinone + GSH -> 4-hydroxy-17beta-estradiol-2-S-glutathione in the cytosol. MAR02095 (EC 2.5.1.18), encoded by MGST1 or GSTO2 or GSTP1 or MGST2 or GSTT2 or GSTZ1 or GSTT2B or GSTM1 or GSTM5 or GSTM3 or MGST3 or GSTO1 or HPGDS or GSTM4 or GSTA4 or GSTA3 or GSTA5 or GSTK1 or GSTM2 or GSTA1 or GSTA2. PMID 12119004, 9380738, 9380738, 12119004, 9380738, 12119004, 9380738, 12119004. MetaNetX MNXR103549. Closed in the default model.
- 17beta-estradiol-2,3-quinone + GSH -> 2-hydroxy-17beta-estradiol-4-S-glutathione in the cytosol. MAR02106 (EC 2.5.1.18), encoded by MGST1 or GSTO2 or GSTP1 or MGST2 or GSTT2 or GSTZ1 or GSTT2B or GSTM1 or GSTM5 or GSTM3 or MGST3 or GSTO1 or HPGDS or GSTM4 or GSTA4 or GSTA3 or GSTA5 or GSTK1 or GSTM2 or GSTA1 or GSTA2. PMID 9705753. MetaNetX MNXR103529. Closed in the default model.
- 17beta-estradiol-2,3-quinone + GSH -> 2-hydroxy-17beta-estradiol-1-S-glutathione in the cytosol. MAR02110 (EC 2.5.1.18), encoded by MGST1 or GSTO2 or GSTP1 or MGST2 or GSTT2 or GSTZ1 or GSTT2B or GSTM1 or GSTM5 or GSTM3 or MGST3 or GSTO1 or HPGDS or GSTM4 or GSTA4 or GSTA3 or GSTA5 or GSTK1 or GSTM2 or GSTA1 or GSTA2. PMID 9380738. MetaNetX MNXR103650. Closed in the default model.
- 2-hydroxyestrone-1-S-glutathione -> estrone-2,3-quinone + GSH in the mitochondria. MAR02069 (EC 2.5.1.18), encoded by MGST1 or GSTO2 or GSTP1 or MGST2 or GSTT2 or GSTZ1 or GSTT2B or GSTM1 or GSTM5 or GSTM3 or MGST3 or GSTO1 or HPGDS or GSTM4 or GSTA4 or GSTA3 or GSTA5 or GSTK1 or GSTM2 or GSTA1 or GSTA2. PMID 9380738, 12119004, 12119004, 12119004, 12119004, 9380738, 9380738, 9380738. MetaNetX MNXR103548. Closed in the default model.
- 17beta-estradiol-3,4-quinone + GSH -> 4-hydroxy-17beta-estradiol-2-S-glutathione in the mitochondria. MAR02096 (EC 2.5.1.18), encoded by MGST1 or GSTO2 or GSTP1 or MGST2 or GSTT2 or GSTZ1 or GSTT2B or GSTM1 or GSTM5 or GSTM3 or MGST3 or GSTO1 or HPGDS or GSTM4 or GSTA4 or GSTA3 or GSTA5 or GSTK1 or GSTM2 or GSTA1 or GSTA2. PMID 12119004, 9380738, 9380738, 12119004, 9380738, 12119004, 9380738, 12119004. MetaNetX MNXR103549. Closed in the default model.
- 17beta-estradiol-2,3-quinone + GSH -> 2-hydroxy-17beta-estradiol-4-S-glutathione in the mitochondria. MAR02107 (EC 2.5.1.18), encoded by MGST1 or GSTO2 or GSTP1 or MGST2 or GSTT2 or GSTZ1 or GSTT2B or GSTM1 or GSTM5 or GSTM3 or MGST3 or GSTO1 or HPGDS or GSTM4 or GSTA4 or GSTA3 or GSTA5 or GSTK1 or GSTM2 or GSTA1 or GSTA2. PMID 9705753. MetaNetX MNXR103529. Closed in the default model.
- 17beta-estradiol-2,3-quinone + GSH -> 2-hydroxy-17beta-estradiol-1-S-glutathione in the mitochondria. MAR02111 (EC 2.5.1.18), encoded by MGST1 or GSTO2 or GSTP1 or MGST2 or GSTT2 or GSTZ1 or GSTT2B or GSTM1 or GSTM5 or GSTM3 or MGST3 or GSTO1 or HPGDS or GSTM4 or GSTA4 or GSTA3 or GSTA5 or GSTK1 or GSTM2 or GSTA1 or GSTA2. PMID 9380738. MetaNetX MNXR103650. Closed in the default model.
- 2-hydroxyestrone-1-S-glutathione -> estrone-2,3-quinone + GSH in the endoplasmic reticulum. MAR02070 (EC 2.5.1.18), encoded by MGST1 or GSTO2 or GSTP1 or MGST2 or GSTT2 or GSTZ1 or GSTT2B or GSTM1 or GSTM5 or GSTM3 or MGST3 or GSTO1 or HPGDS or GSTM4 or GSTA4 or GSTA3 or GSTA5 or GSTK1 or GSTM2 or GSTA1 or GSTA2. PMID 9380738, 12119004, 12119004, 12119004, 12119004, 9380738, 9380738, 9380738. MetaNetX MNXR103548. Closed in the default model.
- 17beta-estradiol-3,4-quinone + GSH -> 4-hydroxy-17beta-estradiol-2-S-glutathione in the endoplasmic reticulum. MAR02097 (EC 2.5.1.18), encoded by MGST1 or GSTO2 or GSTP1 or MGST2 or GSTT2 or GSTZ1 or GSTT2B or GSTM1 or GSTM5 or GSTM3 or MGST3 or GSTO1 or HPGDS or GSTM4 or GSTA4 or GSTA3 or GSTA5 or GSTK1 or GSTM2 or GSTA1 or GSTA2. PMID 12119004, 9380738, 9380738, 12119004, 9380738, 12119004, 9380738, 12119004. MetaNetX MNXR103549. Closed in the default model.
- 17beta-estradiol-2,3-quinone + GSH -> 2-hydroxy-17beta-estradiol-4-S-glutathione in the endoplasmic reticulum. MAR02108 (EC 2.5.1.18), encoded by MGST1 or GSTO2 or GSTP1 or MGST2 or GSTT2 or GSTZ1 or GSTT2B or GSTM1 or GSTM5 or GSTM3 or MGST3 or GSTO1 or HPGDS or GSTM4 or GSTA4 or GSTA3 or GSTA5 or GSTK1 or GSTM2 or GSTA1 or GSTA2. PMID 9705753. MetaNetX MNXR103529. Closed in the default model.
- 17beta-estradiol-2,3-quinone + GSH -> 2-hydroxy-17beta-estradiol-1-S-glutathione in the endoplasmic reticulum. MAR02112 (EC 2.5.1.18), encoded by MGST1 or GSTO2 or GSTP1 or MGST2 or GSTT2 or GSTZ1 or GSTT2B or GSTM1 or GSTM5 or GSTM3 or MGST3 or GSTO1 or HPGDS or GSTM4 or GSTA4 or GSTA3 or GSTA5 or GSTK1 or GSTM2 or GSTA1 or GSTA2. PMID 9380738. MetaNetX MNXR103650. Closed in the default model.
- 2-hydroxyestrone-1-S-glutathione -> estrone-2,3-quinone + GSH in the peroxisome. MAR02071 (EC 2.5.1.18), encoded by MGST1 or GSTO2 or GSTP1 or MGST2 or GSTT2 or GSTZ1 or GSTT2B or GSTM1 or GSTM5 or GSTM3 or MGST3 or GSTO1 or HPGDS or GSTM4 or GSTA4 or GSTA3 or GSTA5 or GSTK1 or GSTM2 or GSTA1 or GSTA2. PMID 9380738, 12119004, 12119004, 12119004, 12119004, 9380738, 9380738, 9380738. MetaNetX MNXR103548. Closed in the default model.
- 17beta-estradiol-3,4-quinone + GSH -> 4-hydroxy-17beta-estradiol-2-S-glutathione in the peroxisome. MAR02098 (EC 2.5.1.18), encoded by MGST1 or GSTO2 or GSTP1 or MGST2 or GSTT2 or GSTZ1 or GSTT2B or GSTM1 or GSTM5 or GSTM3 or MGST3 or GSTO1 or HPGDS or GSTM4 or GSTA4 or GSTA3 or GSTA5 or GSTK1 or GSTM2 or GSTA1 or GSTA2. PMID 12119004, 9380738, 9380738, 12119004, 9380738, 12119004, 9380738, 12119004. MetaNetX MNXR103549. Closed in the default model.
- 17beta-estradiol-2,3-quinone + GSH -> 2-hydroxy-17beta-estradiol-4-S-glutathione in the peroxisome. MAR02109 (EC 2.5.1.18), encoded by MGST1 or GSTO2 or GSTP1 or MGST2 or GSTT2 or GSTZ1 or GSTT2B or GSTM1 or GSTM5 or GSTM3 or MGST3 or GSTO1 or HPGDS or GSTM4 or GSTA4 or GSTA3 or GSTA5 or GSTK1 or GSTM2 or GSTA1 or GSTA2. PMID 9705753. MetaNetX MNXR103529. Closed in the default model.
- 17beta-estradiol-2,3-quinone + GSH -> 2-hydroxy-17beta-estradiol-1-S-glutathione in the peroxisome. MAR02113 (EC 2.5.1.18), encoded by MGST1 or GSTO2 or GSTP1 or MGST2 or GSTT2 or GSTZ1 or GSTT2B or GSTM1 or GSTM5 or GSTM3 or MGST3 or GSTO1 or HPGDS or GSTM4 or GSTA4 or GSTA3 or GSTA5 or GSTK1 or GSTM2 or GSTA1 or GSTA2. PMID 9380738. MetaNetX MNXR103650. Closed in the default model.
- 2-hydroxyestrone-4-S-glutathione -> estrone-2,3-quinone + GSH in the cytosol. MAR02072 (EC 2.5.1.18), encoded by MGST1 or GSTO2 or GSTP1 or MGST2 or GSTT2 or GSTZ1 or GSTT2B or GSTM1 or GSTM5 or GSTM3 or MGST3 or GSTO1 or HPGDS or GSTM4 or GSTA4 or GSTA3 or GSTA5 or GSTK1 or GSTM2 or GSTA1 or GSTA2. PMID 9380738. MetaNetX MNXR103651. Closed in the default model.
- 2-hydroxyestrone-4-S-glutathione -> estrone-2,3-quinone + GSH in the mitochondria. MAR02073 (EC 2.5.1.18), encoded by MGST1 or GSTO2 or GSTP1 or MGST2 or GSTT2 or GSTZ1 or GSTT2B or GSTM1 or GSTM5 or GSTM3 or MGST3 or GSTO1 or HPGDS or GSTM4 or GSTA4 or GSTA3 or GSTA5 or GSTK1 or GSTM2 or GSTA1 or GSTA2. PMID 9380738. MetaNetX MNXR103651. Closed in the default model.
- 2-hydroxyestrone-4-S-glutathione -> estrone-2,3-quinone + GSH in the endoplasmic reticulum. MAR02074 (EC 2.5.1.18), encoded by MGST1 or GSTO2 or GSTP1 or MGST2 or GSTT2 or GSTZ1 or GSTT2B or GSTM1 or GSTM5 or GSTM3 or MGST3 or GSTO1 or HPGDS or GSTM4 or GSTA4 or GSTA3 or GSTA5 or GSTK1 or GSTM2 or GSTA1 or GSTA2. PMID 9380738. MetaNetX MNXR103651. Closed in the default model.
- 2-hydroxyestrone-4-S-glutathione -> estrone-2,3-quinone + GSH in the peroxisome. MAR02075 (EC 2.5.1.18), encoded by MGST1 or GSTO2 or GSTP1 or MGST2 or GSTT2 or GSTZ1 or GSTT2B or GSTM1 or GSTM5 or GSTM3 or MGST3 or GSTO1 or HPGDS or GSTM4 or GSTA4 or GSTA3 or GSTA5 or GSTK1 or GSTM2 or GSTA1 or GSTA2. PMID 9380738. MetaNetX MNXR103651. Closed in the default model.
- 4-hydroxyestrone-2-S-glutathione -> estrone-3,4-quinone + GSH in the cytosol. MAR02083 (EC 2.5.1.18), encoded by MGST1 or GSTO2 or GSTP1 or MGST2 or GSTT2 or GSTZ1 or GSTT2B or GSTM1 or GSTM5 or GSTM3 or MGST3 or GSTO1 or HPGDS or GSTM4 or GSTA4 or GSTA3 or GSTA5 or GSTK1 or GSTM2 or GSTA1 or GSTA2. PMID 9380738, 12119004, 12119004, 12119004, 9380738, 12119004, 9380738, 9380738. MetaNetX MNXR103550. Closed in the default model.
- 4-hydroxyestrone-2-S-glutathione -> estrone-3,4-quinone + GSH in the mitochondria. MAR02084 (EC 2.5.1.18), encoded by MGST1 or GSTO2 or GSTP1 or MGST2 or GSTT2 or GSTZ1 or GSTT2B or GSTM1 or GSTM5 or GSTM3 or MGST3 or GSTO1 or HPGDS or GSTM4 or GSTA4 or GSTA3 or GSTA5 or GSTK1 or GSTM2 or GSTA1 or GSTA2. PMID 9380738, 12119004, 12119004, 12119004, 9380738, 12119004, 9380738, 9380738. MetaNetX MNXR103550. Closed in the default model.
- 4-hydroxyestrone-2-S-glutathione -> estrone-3,4-quinone + GSH in the endoplasmic reticulum. MAR02085 (EC 2.5.1.18), encoded by MGST1 or GSTO2 or GSTP1 or MGST2 or GSTT2 or GSTZ1 or GSTT2B or GSTM1 or GSTM5 or GSTM3 or MGST3 or GSTO1 or HPGDS or GSTM4 or GSTA4 or GSTA3 or GSTA5 or GSTK1 or GSTM2 or GSTA1 or GSTA2. PMID 9380738, 12119004, 12119004, 12119004, 9380738, 12119004, 9380738, 9380738. MetaNetX MNXR103550. Closed in the default model.
- 4-hydroxyestrone-2-S-glutathione -> estrone-3,4-quinone + GSH in the peroxisome. MAR02086 (EC 2.5.1.18), encoded by MGST1 or GSTO2 or GSTP1 or MGST2 or GSTT2 or GSTZ1 or GSTT2B or GSTM1 or GSTM5 or GSTM3 or MGST3 or GSTO1 or HPGDS or GSTM4 or GSTA4 or GSTA3 or GSTA5 or GSTK1 or GSTM2 or GSTA1 or GSTA2. PMID 9380738, 12119004, 12119004, 12119004, 9380738, 12119004, 9380738, 9380738. MetaNetX MNXR103550. Closed in the default model.
- 17beta-estradiol-3,4-semiquinone + 2 H2O -> 4-hydroxy-17beta-estradiol + H2O2 in the cytosol. MAR02088 (EC 1.11.1.7, 1.11.1.8, 1.11.2.2), encoded by MPO or TPO or PRDX6 or EPX or LPO. Closed in the default model.
- 17beta-estradiol-3,4-semiquinone + 2 H2O -> 4-hydroxy-17beta-estradiol + H2O2 in the lysosome. MAR02089 (EC 1.11.1.7, 1.11.1.8, 1.11.2.2), encoded by MPO or TPO or PRDX6 or EPX or LPO. Closed in the default model.
- 17beta-estradiol-3,4-semiquinone + O2 -> 17beta-estradiol-3,4-quinone + O2- in the cytosol. MAR02091, no gene assigned. PMID 9380738, 9380738, 9380738. MetaNetX MNXR103535. Closed in the default model.
- 17beta-estradiol-2,3-semiquinone + 2 H2O -> 2-hydroxyestradiol-17beta + H+ + H2O2 in the cytosol. MAR02099 (EC 1.11.1.7, 1.11.1.8, 1.11.2.2), encoded by MPO or TPO or PRDX6 or EPX or LPO. Closed in the default model.
- 17beta-estradiol-2,3-semiquinone + 2 H2O -> 2-hydroxyestradiol-17beta + H+ + H2O2 in the lysosome. MAR02100 (EC 1.11.1.7, 1.11.1.8, 1.11.2.2), encoded by MPO or TPO or PRDX6 or EPX or LPO. Closed in the default model.
- 17beta-estradiol-2,3-semiquinone + O2 -> 17beta-estradiol-2,3-quinone + H+ + O2- in the cytosol. MAR02102, no gene assigned. PMID 9380738, 9380738, 9380738. MetaNetX MNXR103534. Closed in the default model.